Sulfur metabolism - Synechococcus sp. KORDI-100
KEGG pathway synk00920
Organism: Synechococcus sp. KORDI-100 (Prokaryotes > Bacteria > Cyanobacteriota > Synechococcus)
Genes are placed on KEGG's reference pathway by orthology. The organism may not use every step.
Only part of this genome's gene assignments is listed here.
Class: Metabolism > Energy metabolism

## Assimilatory sulfate reduction, sulfate => H2S (module M00176, complete in this genome)
(1) Sulfate <=> Adenylyl sulfate. ATP + Sulfate <=> Diphosphate + Adenylyl sulfate (R00529, EC 2.7.7.4). Catalysed by sulfate adenylyltransferase: KR100_02875.
(2) Adenylyl sulfate => 3'-Phosphoadenylyl sulfate. ATP + Adenylyl sulfate <=> ADP + 3'-Phosphoadenylyl sulfate (R00509, EC 2.7.1.25). Catalysed by adenylylsulfate kinase: KR100_14950.
(3) 3'-Phosphoadenylyl sulfate => Sulfite. Thioredoxin + 3'-Phosphoadenylyl sulfate <=> Thioredoxin disulfide + Sulfite + Adenosine 3',5'-bisphosphate (R02021, EC 1.8.4.8). Catalysed by phosphoadenosine phosphosulfate reductase: KR100_14255.
(4) Sulfite <=> Hydrogen sulfide. Hydrogen sulfide + 6 Oxidized ferredoxin + 3 H2O <=> Sulfite + 6 Reduced ferredoxin + 6 H+ (R00859, EC 1.8.7.1). Catalysed by sulfite reductase (ferredoxin): KR100_09515.

## Cysteine biosynthesis, serine => cysteine (module M00021, complete in this genome)
(1) L-Serine => O-Acetyl-L-serine. L-Serine + Acetyl-CoA <=> O-Acetyl-L-serine + CoA (R00586, EC 2.3.1.30). Catalysed by serine O-acetyltransferase: KR100_01600.
(2) O-Acetyl-L-serine + Hydrogen sulfide => L-Cysteine. O-Acetyl-L-serine + Hydrogen sulfide <=> L-Cysteine + Acetate (R00897, EC 2.5.1.47). Catalysed by cysteine synthase: KR100_12400, KR100_14655.

## Further reactions
- Sulfate <=> Adenylyl sulfate. ADP + Sulfate <=> Orthophosphate + Adenylyl sulfate (R00530, EC 2.7.7.5). Catalysed by sulfate adenylyltransferase (ADP) / ATP adenylyltransferase: KR100_08685.
- 3'-Phosphoadenylyl sulfate => Adenylyl sulfate. 3'-Phosphoadenylyl sulfate + H2O <=> Adenylyl sulfate + Orthophosphate (R00508, EC 3.1.3.7). Catalysed by 3'(2'), 5'-bisphosphate nucleotidase: KR100_04430.
- O-Succinyl-L-homoserine + Hydrogen sulfide => Succinate + L-Homocysteine. O-Succinyl-L-homoserine + Hydrogen sulfide <=> L-Homocysteine + Succinate (R01288, EC 2.5.1.48). Catalysed by cystathionine gamma-synthase: KR100_12395.
- L-Homoserine => O-Succinyl-L-homoserine. Succinyl-CoA + L-Homoserine <=> CoA + O-Succinyl-L-homoserine (R01777, EC 2.3.1.46). Catalysed by homoserine O-succinyltransferase/O-acetyltransferase: KR100_06725.

## Modules complete in this genome
- Cysteine biosynthesis, serine => cysteine (M00021)
- Assimilatory sulfate reduction, sulfate => H2S (M00176)
